One subsystem of AGORA2 Acidaminococcus sp BV3L6, a genome-scale metabolic model of Acidaminococcus sp BV3L6, version 2.01: 6 reactions.

1. Cobinamide adenyltransferase, EC 2.5.1.17
   ATP + Cobinamide + H+ ⇌ Adenosyl cobinamide + triphosphate(5-)  (cytosol)

2. Adenosyl cobinamide kinase, EC 2.7.1.156
   Adenosyl cobinamide + ATP → Adenosyl cobinamide phosphate + ADP + H+  (cytosol)

3. Adenosyl cobinamide phosphate guanyltransferase, EC 2.7.1.156
   Adenosyl cobinamide phosphate + GTP + H+ → Adenosine-GDP-cobinamide + Diphosphate  (cytosol)

4. Adenosylcobalamin 5-phosphate synthase, EC 3.1.3.73
   Adenosine-GDP-cobinamide + N1-(alpha-D-ribosyl)-5,6-dimethylbenzimidazole → Adenosylcobalamin + GMP + H+  (cytosol)

5. Oxygen Independent coproporphyrinogen-III oxidase, EC 1.3.99.22
   2 S-Adenosyl-L-methionine + Coproporphyrinogen III → 2 CO2 + 2 5-Deoxyadenosine + 2 L-methionine + Protoporphyrinogen IX  (cytosol)

6. alpha-ribazole 5-phosphate phosphatase, EC 3.1.3.-
   N1-(5-Phospho-alpha-D-ribosyl)-5,6-dimethylbenzimidazole + H2O → phosphate + N1-(alpha-D-ribosyl)-5,6-dimethylbenzimidazole  (cytosol)

Subsystem: Vitamin B12 metabolism